. (ModelSEED/MicrobiomeNotebooks): methanofuran biosynthesis
Organism: Catenibacterium mitsuokai DSM 15897
6 reactions.
The model file names no subsystems; reactions are grouped by the subsystem or pathway that their identifiers have in BiGG, VMH, KEGG or MetaCyc, so a group may be only a fragment of its pathway.

1. rxn43971_c0, EC 4.2.3.153
   2 Glyceraldehyde3-phosphate → (4-formyl-2-furyl)methyl phosphate + 2 H2O + Phosphate  (cytosol)

2. rxn47122_c0, EC 2.6.1.108
   L-Alanine + (4-formyl-2-furyl)methyl phosphate → 2-methylamine-furan phosphate + Pyruvate  (cytosol)

3. rxn48557_c0, EC 2.7.4.31
   ATP + H+ + 2-methylamine-furan phosphate → 5-(aminomethyl)-3-furanmethanol diphosphate + ADP  (cytosol)

4. rxn41725_c0, EC 2.5.1.131
   (2S)-2-azaniumyl-5-{[2-(4-hydroxyphenyl)ethyl]amino}-5-oxopentanoate + 5-(aminomethyl)-3-furanmethanol diphosphate → PPi + H+ + (2S)-2-azaniumyl-5-{[2-(4-{[5-(azaniumylmethyl)furan-3-yl]methoxy}phenyl)ethyl]amino}-5-oxopentanoate  (cytosol)

5. rxn42902_c0
   (2S)-2-azaniumyl-5-{[2-(4-{[5-(azaniumylmethyl)furan-3-yl]methoxy}phenyl)ethyl]amino}-5-oxopentanoate + 2 L-Glutamate → 2 H2O + methanofuran b  (cytosol)

6. rxn47516_c0, EC 6.3.4.24
   ATP + L-Glutamate + Tyramine → (2S)-2-azaniumyl-5-{[2-(4-hydroxyphenyl)ethyl]amino}-5-oxopentanoate + ADP + Phosphate + H+  (cytosol)